One subsystem of Lactobacillus paracasei subsp. paracasei CNCM I-4649 (Tjmoutinho/Lactobacillus), a genome-scale metabolic model of Lacticaseibacillus paracasei subsp. paracasei: 11 reactions and 14 genes.
The model file names no subsystems; reactions are grouped by the subsystem or pathway that their identifiers have in BiGG, VMH, KEGG or MetaCyc, so a group may be only a fragment of its pathway.

1. Methylthioadenosine methylthioribohydrolase, EC 3.2.2.16, 3.2.2.9
   H2O + 5-Methylthioadenosine <-> Adenine + 5-Methylthio-D-ribose  (cytosol)
   Genes: 1256211_._3_._peg_._440 and 1256211_._3_._peg_._440

2. S-Adenosyl-L-homocysteine homocysteinylribohydrolase, EC 3.2.2.9
   H2O + S-Adenosyl-homocysteine <-> Adenine + S-Ribosylhomocysteine  (cytosol)
   Genes: 1256211_._3_._peg_._440 and 1256211_._3_._peg_._440

3. ATP:S5-methyl-5-thio-D-ribose 1-phosphotransferase, EC 2.7.1.100
   ATP + 5-Methylthio-D-ribose <-> ADP + H+ + methylthioribose-1-phosphate  (cytosol)
   Genes: 1256211_._3_._peg_._2010

4. 3-Mercaptolactate:NAD+ oxidoreductase, EC 1.1.1.27
   NAD + 3-Mercaptolactate <-> NADH + H+ + Mercaptopyruvate  (cytosol)
   Genes: 1256211_._3_._peg_._2762 or 1256211_._3_._peg_._2980 or 1256211_._3_._peg_._395 or 1256211_._3_._peg_._657

5. S-Adenosyl-L-homocysteine hydrolase, EC 3.3.1.1
   H2O + S-Adenosyl-homocysteine <-> Homocysteine + Adenosine  (cytosol)
   Genes: 1256211_._3_._peg_._1471

6. 5-Methyltetrahydropteroyltri-L-glutamate:L-homocysteine S-methyltransferase, EC 2.1.1.14
   Homocysteine + 5-Methyltetrahydropteroyltri-L-glutamate <-> L-Methionine + Tetrahydropteroyltri-L-glutamate  (cytosol)
   Genes: 1256211_._3_._peg_._1814 or 1256211_._3_._peg_._1815

7. ATP:L-methionine S-adenosyltransferase, EC 2.5.1.6
   H2O + ATP + L-Methionine -> Phosphate + PPi + S-Adenosyl-L-methionine + H+  (cytosol)
   Genes: 1256211_._3_._peg_._414

8. 5-Methyltetrahydrofolate:L-homocysteine S-methyltransferase, EC 2.1.1.13
   Homocysteine + 5-Methyltetrahydrofolate -> L-Methionine + Tetrahydrofolate  (cytosol)

9. Succinyl-CoA:L-homoserine O-succinyltransferase, EC 2.3.1.46
   Succinyl-CoA + L-Homoserine -> CoA + O-Succinyl-L-homoserine  (cytosol)
   Genes: 1256211_._3_._peg_._113

10. O3-acetyl-L-serine:hydrogen-sulfide 2-amino-2-carboxyethyltransferase, EC 2.5.1.47, 2.5.1.65
   H2S + O-Acetyl-L-serine -> Acetate + L-Cysteine  (cytosol)
   Genes: 1256211_._3_._peg_._112

11. L-Cysteine hydrogen-sulfide-lyase (deaminating; pyruvate-forming), EC 4.1.99.1, 4.4.1.1, 4.4.1.28
   H2O + L-Cysteine -> NH3 + Pyruvate + H+ + H2S  (cytosol)
   Genes: 1256211_._3_._peg_._858 or 1256211_._3_._peg_._1249

Subsystem: Cysteine and methionine metabolism